Filifactor alocis ATCC 35896 (cgj-tang/MAMBO_MCMC_run): Glycolysis / Gluconeogenesis
Organism: Filifactor alocis ATCC 35896
15 reactions and 15 genes.
The model file names no subsystems; reactions are grouped by the subsystem or pathway that their identifiers have in BiGG, VMH, KEGG or MetaCyc, so a group may be only a fragment of its pathway.

1. enolase, EC 4.2.1.11
   D-Glycerate 2-phosphate <=> Water + Phosphoenolpyruvate  (cytosol)
   Genes: 546269.3.peg.137 [g153]

2. pyruvate kinase, EC 3.4.2.1
   ADP + proton + Phosphoenolpyruvate => ATP + pyruvate  (cytosol)
   Genes: g.26890.CDS.120 [g291]

3. phosphoenolpyruvate synthase, EC 2.7.9.2
   ATP + Water + pyruvate => AMP + 2 proton + Phosphoenolpyruvate + hydrogenphosphate  (cytosol)
   Genes: g.26890.CDS.714 [g277] or g.26890.CDS.800 [g278]

4. glycine-cleavage complex, EC 1.8.1.4
   Dihydrolipolprotein + Nicotinamide adenine dinucleotide => proton + Lipoylprotein + Nicotinamide adenine dinucleotide - reduced  (cytosol)
   Genes: g.26890.CDS.1091 [g179]

5. pyruvate dehydrogenase (dihydrolipoamide dehydrogenase), EC 1.8.1.4
   dihydrolipoamide + Nicotinamide adenine dinucleotide => proton + lipoamide + Nicotinamide adenine dinucleotide - reduced  (cytosol)
   Genes: g.26890.CDS.1091 [g179]

6. Phosphoenolpyruvate carboxykinase (GTP), EC 4.1.1.32
   GTP + Oxaloacetate => carbon dioxide + GDP + Phosphoenolpyruvate  (cytosol)
   Genes: g.26890.CDS.442 [g254]

7. glucose-6-phosphate isomerase, EC 5.3.1.9
   D-Glucose 6-phosphate <=> D-Fructose 6-phosphate  (cytosol)

8. phosphofructokinase, EC 2.7.1.11
   ATP + D-Fructose 6-phosphate => ADP + D-Fructose 1,6-bisphosphate + proton  (cytosol)
   Genes: 546269.3.peg.1136 [g264]

9. fructose-bisphosphate aldolase, EC 4.1.2.13
   D-Fructose 1,6-bisphosphate <=> Dihydroxyacetone phosphate + Glyceraldehyde 3-phosphate  (cytosol)
   Genes: 546269.3.peg.339 [g154]

10. triose-phosphate isomerase, EC 5.3.1.1
   Dihydroxyacetone phosphate <=> Glyceraldehyde 3-phosphate  (cytosol)
   Genes: 546269.3.peg.138 [g310]

11. glyceraldehyde-3-phosphate dehydrogenase, EC 1.2.1.12
   Glyceraldehyde 3-phosphate + Nicotinamide adenine dinucleotide + hydrogenphosphate <=> 3-Phospho-D-glyceroyl phosphate + proton + Nicotinamide adenine dinucleotide - reduced  (cytosol)
   Genes: 546269.3.peg.140 [g149]

12. Diphosphoglyceromutase, EC 5.4.2.1
   3-Phospho-D-glyceroyl phosphate <=> 2,3-bisphosphonato-D-glycerate(5-) + proton  (cytosol)
   Genes: g.26890.CDS.1369 [g133]

13. phosphoglycerate kinase, EC 2.7.2.3
   3-Phospho-D-glycerate + ATP <=> 3-Phospho-D-glyceroyl phosphate + ADP  (cytosol)
   Genes: 546269.3.peg.139 [g266]
   KEGG R01512

14. fructose-bisphosphatase, EC 3.1.3.11
   D-Fructose 1,6-bisphosphate + Water => D-Fructose 6-phosphate + hydrogenphosphate  (cytosol)
   Genes: 546269.3.peg.1702 [g156]

15. phosphoglycerate mutase, EC 5.4.2.1
   D-Glycerate 2-phosphate <=> 3-Phospho-D-glycerate  (cytosol)
   Genes: 546269.3.peg.1701 [g268] or 546269.3.peg.515 [g269]
   KEGG R01518

Genes: g.26890.CDS.1369, 546269.3.peg.137, 546269.3.peg.339, 546269.3.peg.1702, 546269.3.peg.140, g.26890.CDS.1091, g.26890.CDS.442, 546269.3.peg.1136, 546269.3.peg.139, 546269.3.peg.1701, 546269.3.peg.515, g.26890.CDS.714, g.26890.CDS.800, g.26890.CDS.120, 546269.3.peg.138